Alanine and aspartate metabolism in Neisseria sicca C2010005502
Subsystem of AGORA2 Neisseria sicca C2010005502, a genome-scale metabolic model of Neisseria sicca C2010005502, version 2.01. It holds 7 reactions and 6 genes.
Reactions are grouped by the subsystem they have in other AGORA2 strains.

1. Alanine Racemase, EC 5.1.1.1
   L-alanine <=> D-alanine  (cytoplasm)
   Genes: DBZ16_RS07265
   Rhea 20252; KEGG R00401; MetaNetX MNXR95693

2. D-alanine--D-alanine ligase (EC 6.3.2.4)
   2 D-alanine + ATP => ADP + D-Alanyl-D-alanine + H+ + phosphate  (cytoplasm)
   MetaNetX MNXR614

3. D-Amino acid dehydrogenase, EC 1.4.99.1
   D-alanine + FAD + H2O => FADH2 + Ammonium + Pyruvate  (cytoplasm)
   Genes: DBZ16_RS04115
   MetaNetX MNXR82105

4. Argininosuccinate Synthase, EC 6.3.4.5
   L-aspartate + ATP + L-citrulline => AMP + N(omega)-(L-Arginino)succinate + H+ + Diphosphate  (cytoplasm)
   Genes: DBZ16_RS07030
   Rhea 10935; KEGG R01954; MetaNetX MNXR95949

5. Argininosuccinate Lyase, EC 4.3.2.1
   N(omega)-(L-Arginino)succinate <=> L-arginine + Fumarate  (cytoplasm)
   Genes: DBZ16_RS08810
   Rhea 24023; KEGG R01086; MetaNetX MNXR95948

6. L-aspartase, EC 4.3.1.1
   L-aspartate => Fumarate + Ammonium  (cytoplasm)
   Genes: DBZ16_RS02730
   Rhea 16604; KEGG R00490; MetaNetX MNXR96099

7. Aspartate Transaminase, EC 2.6.1.1
   2-Oxoglutarate + L-aspartate <=> L-glutamate + Oxaloacetate  (cytoplasm)
   Genes: DBZ16_RS05405
   Rhea 21827; KEGG R00355; MetaNetX MNXR96079

Genes: DBZ16_RS07265, DBZ16_RS08810, DBZ16_RS07030, DBZ16_RS02730, DBZ16_RS05405, DBZ16_RS04115